One subsystem of Path2Models BMID000000142506, a genome-scale metabolic model of Neisseria meningitidis serogroup B (strain G2136): 1 reaction and 3 genes.
The model assigns no subsystems; reactions are grouped by the KEGG pathway of their KEGG reaction, so a group may be only a fragment of its pathway. Arrows are two-way because the pipeline did not curate directions.

1. Palmitoyl-CoA hydrolase, EC 3.1.2.2, 3.1.2.22
   H2O + palmitoyl-CoA ⇌ H(+) + palmitate + CoA  (intracellular)
   Genes: NMBG2136_0897 or NMBG2136_1182 or NMBG2136_1426

Genes: NMBG2136_0897, NMBG2136_1182, NMBG2136_1426

Subsystem: Fatty acid elongation